A KEGG organism pathway
Organism: Flavobacterium psychrophilum V4-24 (Prokaryotes > Bacteria > Bacteroidota > Flavobacterium)
Derived from the reference map by orthology, which does not show that the pathway is active here.
Only part of this genome's gene assignments is listed here.

## Reactions
- L-Methionine => S-Adenosyl-L-methionine. Orthophosphate + Diphosphate + S-Adenosyl-L-methionine <=> ATP + L-Methionine + H2O (R00177, EC 2.5.1.6). Catalysed by S-adenosylmethionine synthetase: IA04_01195.

The pathway described above: Biosynthesis of various plant secondary metabolites - Flavobacterium psychrophilum V4-24
KEGG pathway fpw00999
Class: Metabolism > Biosynthesis of other secondary metabolites
